De Novo Triacylglycerol Biosynthesis TG(18:0/14:0/16:1(9Z)) (PW168913)

Organism: Rattus norvegicus
Category: Metabolic
Propagated by homology from PW016914

Reactions among these elements
1. Dihydroxyacetone phosphate + NADH => Glycerol 3-phosphate + NAD; catalysed by Glycerol-3-phosphate dehydrogenase [NAD(+)], cytoplasmic
2. Stearoyl-CoA + Glycerol 3-phosphate => Coenzyme A + LysoPA(18:0/0:0); catalysed by Glycerol-3-phosphate acyltransferase (Gpat2), glycerol-3-phosphate acyltransferase
3. LysoPA(18:0/0:0) + Tetradecanoyl-CoA  => Coenzyme A + PA(18:0/14:0); catalysed by 1-Acyl-sn-glycerol-3-phosphate acyltransferase
4. PA(18:0/14:0) + Water => DG(18:0/14:0/0:0) + Phosphate; catalysed by Phosphatidate phosphatase
5. DG(18:0/14:0/0:0) + Palmitoleyl-CoA => TG(18:0/14:0/16:1(9Z))[iso6] + Coenzyme A; catalysed by Diacylglycerol O-acyltransferase

Proteins
Glycerol-3-phosphate dehydrogenase [NAD(+)], cytoplasmic (Gpd1, Q5I0F4)

Metabolites
Coenzyme A; DG(18:0/14:0/0:0); Dihydroxyacetone phosphate; Glycerol 3-phosphate; Hydrogen Ion; LysoPA(18:0/0:0); NAD; NADH; PA(18:0/14:0); Palmitoleyl-CoA; Phosphate; Stearoyl-CoA; Tetradecanoyl-CoA ; TG(18:0/14:0/16:1(9Z))[iso6]; Water

Summary
A triglyceride (TG, triacylglycerol, TAG, or triacylglyceride) is an ester derived from glycerol and three fatty acids. Triglycerides are the main constituents of body fat in humans and other animals, as well as vegetable fat. They are also present in the blood to enable the bidirectional transference of adipose fat and blood glucose from the liver, and are a major component of human skin oils. (Wikipedia) De novo biosynthesis of triglycerides is also known as the phosphatidic acid pathway, and it is mainly associated with the liver and adipose tissue. All membrane-localized enzymes are coloured dark green in the image. First, dihydroxyacetone phosphate (or glycerone phosphate) from glycolysis is used by the cytosolic enzyme glycerol-3-phosphate dehydrogenase [NAD(+)] to synthesize sn-glycerol 3-phosphate. Second, the mitochondrial outer membrane enzyme glycerol-3-phosphate acyltransferase esterifies an acyl-group to the sn-1 position of sn-glycerol 3-phosphate to form 1-acyl-sn-glycerol 3-phosphate (lysophosphatidic acid or LPA). The next three steps are localized to the endoplasmic reticulum membrane. The enzyme 1-acyl-sn-glycerol-3-phosphate acyltransferase converts LPA into phosphatidic acid (1,2-diacyl-sn-glycerol 3-phosphate) by esterifying an acyl-group to the sn-2 position of the glycerol backbone. Next, magnesium-dependent phosphatidate phosphatase catalyzes the conversion of phosphatidic acid into diacylglycerol. Last, the enzyme diacylglycerol O-acyltransferase synthesizes triacylglycerol from diacylglycerol and a fatty acyl-CoA.